Fructose and mannose metabolism in Escherichia fergusonii B253
Subsystem of AGORA2 Escherichia fergusonii B253, a genome-scale metabolic model of Escherichia fergusonii B253, version 2.01. It holds 13 reactions and 15 genes.

reaction | equation | compartment | EC | gene rule | PMID
FBA2: D-Fructose 1-Phosphate D-Glyceraldehyde-3-Phosphate-Lyase | D-Fructose 1-phosphate ⇌ Dihydroxyacetone phosphate + D-Glyceraldehyde | cytosol | 4.1.2.13 | ERIG_RS20160 | -
RMPA: Rhamnulose-1-phosphate aldolase | L-Rhamnulose 1-phosphate ⇌ Dihydroxyacetone phosphate + (S)-lactaldehyde | cytosol | 4.1.2.19 | ERIG_RS03480 | -
M1PD: mannitol-1-phosphate 5-dehydrogenase | D-Mannitol 1-phosphate + Nicotinamide adenine dinucleotide ⇌ D-Fructose 6-phosphate + proton + Nicotinamide adenine dinucleotide - reduced | cytosol | 1.1.1.17 | ERIG_RS03970 | -
MAN6PI: Mannose-6-Phosphate Isomerase | D-Mannose 6-phosphate ⇌ D-Fructose 6-phosphate | cytosol | 5.3.1.8 | ERIG_RS13170 or ERIG_RS16465 or ERIG_RS16375 | -
SBTPD: sorbitol-6-phosphate dehydrogenase | Nicotinamide adenine dinucleotide + D-Sorbitol 6-phosphate ⇌ D-Fructose 6-phosphate + proton + Nicotinamide adenine dinucleotide - reduced | cytosol | 1.1.1.140 | ERIG_RS05615 | -
MAN1PT2: Mannose-1-Phosphate Guanylyltransferase (GDP) | GDP + proton + D-Mannose 1-phosphate → GDP-alpha-D-mannose(2-) + hydrogenphosphate | cytosol | 2.7.7.22 | ERIG_RS16465 or ERIG_RS16375 | -
GMAND: GDP-D-Mannose Dehydratase | GDP-alpha-D-mannose(2-) → GDP-4-dehydro-6-deoxy-alpha-D-mannose(2-) + Water | cytosol | 4.2.1.47 | ERIG_RS16485 | -
GFUCS: GDP-L-Fucose Synthase | GDP-4-dehydro-6-deoxy-alpha-D-mannose(2-) + proton + Nicotinamide adenine dinucleotide phosphate - reduced → GDP-L-fucose(2-) + Nicotinamide adenine dinucleotide phosphate | cytosol | 1.1.1.271 | ERIG_RS16480 | -
PMANM: Phosphomannomutase | D-Mannose 1-phosphate ⇌ D-Mannose 6-phosphate | cytosol | 5.4.2.8 | ERIG_RS16370 or ERIG_RS16460 | -
RMI: L-rhamnose isomerase | L-Rhamnose ⇌ L-Rhamnulose | cytosol | 5.3.1.14 | ERIG_RS03485 | -
RMK: rhamnulokinase | ATP + L-Rhamnulose → ADP + proton + L-Rhamnulose 1-phosphate | cytosol | 2.7.1.5 | ERIG_RS03490 | -
SRBL1PR: L-sorbose 1-phosphate reductase | Nicotinamide adenine dinucleotide phosphate - reduced + L-Sorbose 1-phosphate ⇌ Nicotinamide adenine dinucleotide phosphate + D-Sorbitol 6-phosphate | cytosol | 1.1.1.- | ERIG_RS05590 | -
XYLI2: xylose isomerase | D-glucose ⇌ D-Fructose | cytosol | 5.3.1.5 | ERIG_RS04090 | -

Genes: ERIG_RS20160, ERIG_RS16480, ERIG_RS16485, ERIG_RS03970, ERIG_RS16465, ERIG_RS16375, ERIG_RS13170, ERIG_RS16370, ERIG_RS16460, ERIG_RS03485, ERIG_RS03490, ERIG_RS03480, ERIG_RS05615, ERIG_RS05590, ERIG_RS04090